# RNA polymerase - Prochlorococcus marinus NATL1A
KEGG pathway pme03020
Organism: Prochlorococcus marinus NATL1A (Prokaryotes > Bacteria > Cyanobacteriota > Prochlorococcus)
Derived from the reference map by orthology, which does not show that the pathway is active here.
Class: Genetic Information Processing > Transcription

[Genes]
rpoB (NATL1_18861): RNA polymerase beta subunit [K03043; EC 2.7.7.6]
rpoC2 (NATL1_18841): RNA polymerase beta prime subunit [K03046; EC 2.7.7.6]
rpoC1 (NATL1_18851): RNA polymerase gamma subunit [K03046; EC 2.7.7.6]
rpoA (NATL1_19811): Bacterial RNA polymerase, alpha chain [K03040; EC 2.7.7.6]
rpoZ (NATL1_18311): putative DNA-directed RNA polymerase (omega chain) [K03060; EC 2.7.7.6]
